Biosynthesis of amino acids - Kryptolebias marmoratus (mangrove rivulus)
KEGG pathway kmr01230
Organism: Kryptolebias marmoratus (mangrove rivulus) (Eukaryotes > Animals > Fishes > other Teleostei)
Projected from a reference pathway through KEGG orthologs, so not all of it need apply to this organism.
Class: Pathway map

This map presents a modular architecture of the biosynthesis pathways of twenty amino acids, which may be viewed as consisting of the core part and its extensions. The core part is the KEGG module for conversion of three-carbon compounds from glyceraldehyde-3P to pyruvate, together with the pathways around serine and glycine. This KEGG module is the most conserved one in the KEGG MODULE database and is found in almost all the completely sequenced genomes. The extensions are the pathways containing the reaction modules RM001, RM033, RM032, and RM002 for biosynthesis of branched-chain amino acids (left) and basic amino acids (bottom), and the pathways for biosynthesis of histidine and aromatic amino acids (top right). It is interesting to note that the so-called essential amino acids that cannot be synthesized in human and other organisms generally appear in these extensions. Furthermore, the bottom extension of basic amino acids appears to be most divergent containing multiple pathways for lysine biosynthesis and multiple gene sets for arginine biosynthesis.

Glycolysis, core module involving three-carbon compounds (module M00002, complete in this genome):
1) Glycerone phosphate <=> D-Glyceraldehyde 3-phosphate. D-Glyceraldehyde 3-phosphate <=> Glycerone phosphate (R01015, EC 5.3.1.1). Catalysed by triosephosphate isomerase (TIM): tpi1b (108235445), 108242621.
2) D-Glyceraldehyde 3-phosphate <=> 3-Phospho-D-glyceroyl phosphate. D-Glyceraldehyde 3-phosphate + Orthophosphate + NAD+ <=> 3-Phospho-D-glyceroyl phosphate + NADH + H+ (R01061, EC 1.2.1.12). Catalysed by glyceraldehyde 3-phosphate dehydrogenase (phosphorylating): gapdh (108235429), 108242665.
3) 3-Phospho-D-glyceroyl phosphate <=> 3-Phospho-D-glycerate. ATP + 3-Phospho-D-glycerate <=> ADP + 3-Phospho-D-glyceroyl phosphate (R01512, EC 2.7.2.3). Catalysed by phosphoglycerate kinase: pgk1 (108238097).
4) 3-Phospho-D-glycerate <=> 2-Phospho-D-glycerate. 2-Phospho-D-glycerate <=> 3-Phospho-D-glycerate (R01518, EC 5.4.2.11). Catalysed by 2,3-bisphosphoglycerate-dependent phosphoglycerate mutase: pgam2 (108232557), 108242709, pgam1b (108247963).
5) 2-Phospho-D-glycerate <=> Phosphoenolpyruvate. 2-Phospho-D-glycerate <=> Phosphoenolpyruvate + H2O (R00658, EC 4.2.1.11). Catalysed by enolase 1/2/3: eno1b (108231175), 108235420, eno1a (108236818), 108242675; enolase 4: eno4 (108239139).
6) Phosphoenolpyruvate => Pyruvate. ATP + Pyruvate <=> ADP + Phosphoenolpyruvate (R00200, EC 2.7.1.40). Catalysed by pyruvate kinase: pkmb (108230170), pklr (108235536), pkma (108240265).

Urea cycle (module M00029, complete in this genome):
1) Ammonia => Carbamoyl phosphate. 2 ATP + Ammonia + CO2 + H2O <=> 2 ADP + Orthophosphate + Carbamoyl phosphate (R00149, EC 6.3.4.16). Catalysed by carbamoyl-phosphate synthase (ammonia): cps1 (108240446).
2) Carbamoyl phosphate + L-Ornithine => L-Citrulline. Carbamoyl phosphate + L-Ornithine <=> Orthophosphate + L-Citrulline (R01398, EC 2.1.3.3). Catalysed by ornithine carbamoyltransferase: otc (108232395).
3) L-Citrulline + L-Aspartate => N-(L-Arginino)succinate. ATP + L-Citrulline + L-Aspartate <=> AMP + Diphosphate + N-(L-Arginino)succinate (R01954, EC 6.3.4.5). Catalysed by argininosuccinate synthase: ass1 (108230879).
4) N-(L-Arginino)succinate => L-Arginine + Fumarate. N-(L-Arginino)succinate <=> Fumarate + L-Arginine (R01086, EC 4.3.2.1). Catalysed by argininosuccinate lyase: asl (108239008).
5) L-Arginine => L-Ornithine + Urea. L-Arginine + H2O <=> L-Ornithine + Urea (R00551, EC 3.5.3.1). Catalysed by arginase: arg2 (108237184), arg1 (108249257).

Pentose phosphate pathway, non-oxidative phase, fructose-6P => ribose-5P (module M00007, complete in this genome):
1) D-Fructose 6-phosphate + D-Glyceraldehyde 3-phosphate <=> D-Erythrose 4-phosphate + D-Xylulose 5-phosphate (R01067, EC 2.2.1.1). Catalysed by transketolase: tktb (108235280), 108236838, tkta (108247399).
2) D-Erythrose 4-phosphate + D-Fructose 6-phosphate <=> Sedoheptulose 7-phosphate + D-Glyceraldehyde 3-phosphate. Sedoheptulose 7-phosphate + D-Glyceraldehyde 3-phosphate <=> D-Erythrose 4-phosphate + D-Fructose 6-phosphate (R08575, EC 2.2.1.2). Catalysed by transaldolase: taldo1 (108234749).
3) Sedoheptulose 7-phosphate + D-Glyceraldehyde 3-phosphate <=> D-Ribose 5-phosphate + D-Xylulose 5-phosphate (R01641, EC 2.2.1.1). Catalysed by transketolase: tktb, 108236838, tkta.
4) D-Xylulose 5-phosphate <=> D-Ribulose 5-phosphate. D-Ribulose 5-phosphate <=> D-Xylulose 5-phosphate (R01529, EC 5.1.3.1). Catalysed by ribulose-phosphate 3-epimerase: rpe (108239723).
5) D-Ribulose 5-phosphate <=> D-Ribose 5-phosphate. D-Ribose 5-phosphate <=> D-Ribulose 5-phosphate (R01056, EC 5.3.1.6). Catalysed by ribose 5-phosphate isomerase A: rpia (108247270).

Citrate cycle, first carbon oxidation, oxaloacetate => 2-oxoglutarate (module M00010, complete in this genome):
1) Oxaloacetate + Acetyl-CoA => Citrate. Citrate + CoA <=> Acetyl-CoA + H2O + Oxaloacetate (R00351, EC 2.3.3.1). Catalysed by citrate synthase: cs (108237670).
2) Citrate => Isocitrate. Citrate <=> cis-Aconitate + H2O (R01325, EC 4.2.1.3). Catalysed by aconitate hydratase: 108229387, aco2 (108235841), 108236233, aco1 (108244278). Then: Isocitrate <=> cis-Aconitate + H2O (R01900, EC 4.2.1.3). Catalysed by aconitate hydratase: 108229387, aco2, 108236233, aco1. Alternatively: Citrate <=> Isocitrate (R01324, EC 4.2.1.3). Catalysed by aconitate hydratase: 108229387, aco2, 108236233, aco1.
3) Isocitrate => 2-Oxoglutarate. Isocitrate + NADP+ <=> Oxalosuccinate + NADPH + H+ (R01899, EC 1.1.1.42). Catalysed by isocitrate dehydrogenase: 108230097, 108237293, idh1 (108245150). Then: Oxalosuccinate <=> 2-Oxoglutarate + CO2 (R00268, EC 1.1.1.42). Catalysed by isocitrate dehydrogenase: 108230097, 108237293, idh1. Alternatively: Isocitrate + NADP+ <=> 2-Oxoglutarate + CO2 + NADPH + H+ (R00267, EC 1.1.1.42). Catalysed by isocitrate dehydrogenase: 108230097, 108237293, idh1. Alternatively: Isocitrate + NAD+ <=> 2-Oxoglutarate + CO2 + NADH + H+ (R00709, EC 1.1.1.41). Catalysed by isocitrate dehydrogenase (NAD+): idh3a (108229935), idh3b (108239894), idh3g (108244613), 108251262.

Serine biosynthesis, glycerate-3P => serine (module M00020, complete in this genome):
1) 3-Phospho-D-glycerate <=> 3-Phosphonooxypyruvate. 3-Phospho-D-glycerate + NAD+ <=> 3-Phosphonooxypyruvate + NADH + H+ (R01513, EC 1.1.1.95). Catalysed by D-3-phosphoglycerate dehydrogenase / 2-oxoglutarate reductase: phgdh (108240723).
2) 3-Phosphonooxypyruvate <=> O-Phospho-L-serine. O-Phospho-L-serine + 2-Oxoglutarate <=> 3-Phosphonooxypyruvate + L-Glutamate (R04173, EC 2.6.1.52). Catalysed by phosphoserine aminotransferase: psat1 (108233654).
3) O-Phospho-L-serine => L-Serine. O-Phospho-L-serine + H2O <=> L-Serine + Orthophosphate (R00582, EC 3.1.3.3). Catalysed by phosphoserine phosphatase: psph (108246047).

Proline biosynthesis, glutamate => proline (module M00015, complete in this genome):
1) L-Glutamate => L-Glutamyl 5-phosphate. ATP + L-Glutamate <=> ADP + L-Glutamyl 5-phosphate (R00239, EC 2.7.2.11). Catalysed by delta-1-pyrroline-5-carboxylate synthetase: 108240682, aldh18a1 (108247683).
2) L-Glutamyl 5-phosphate => L-Glutamate 5-semialdehyde. L-Glutamate 5-semialdehyde + Orthophosphate + NADP+ <=> L-Glutamyl 5-phosphate + NADPH + H+ (R03313, EC 1.2.1.41). Catalysed by delta-1-pyrroline-5-carboxylate synthetase: 108240682, aldh18a1.
3) L-Glutamate 5-semialdehyde => (S)-1-Pyrroline-5-carboxylate. L-Glutamate 5-semialdehyde <=> (S)-1-Pyrroline-5-carboxylate + H2O (R03314). Non-enzymatic.
4) (S)-1-Pyrroline-5-carboxylate => L-Proline. L-Proline + NADP+ <=> (S)-1-Pyrroline-5-carboxylate + NADPH + H+ (R01251, EC 1.5.1.2). Catalysed by pyrroline-5-carboxylate reductase: pycr1b (108236293), pycr1a (108241261), pycr3 (108243571).

Cysteine biosynthesis, homocysteine + serine => cysteine (module M00338, complete in this genome):
1) L-Serine + L-Homocysteine => L-Cystathionine. L-Serine + L-Homocysteine <=> L-Cystathionine + H2O (R01290, EC 4.2.1.22). Catalysed by cystathionine beta-synthase: cbsb (108232423), 108244998.
2) L-Cystathionine => L-Cysteine. L-Cystathionine + H2O <=> L-Cysteine + Ammonia + 2-Oxobutanoate (R01001, EC 4.4.1.1). Catalysed by cystathionine gamma-lyase: cth (108234240).

Further reactions:
* 3-Methyl-2-oxobutanoic acid <=> L-Valine. L-Valine + 2-Oxoglutarate <=> 3-Methyl-2-oxobutanoic acid + L-Glutamate (R01214, EC 2.6.1.42). Catalysed by branched-chain amino acid aminotransferase: 108237775.
* (S)-3-Methyl-2-oxopentanoic acid <=> L-Isoleucine. L-Isoleucine + 2-Oxoglutarate <=> (S)-3-Methyl-2-oxopentanoic acid + L-Glutamate (R02199, EC 2.6.1.42). Catalysed by branched-chain amino acid aminotransferase: 108237775.
* L-Homocysteine => L-Methionine. 5-Methyltetrahydrofolate + L-Homocysteine <=> Tetrahydrofolate + L-Methionine (R00946, EC 2.1.1.13). Catalysed by 5-methyltetrahydrofolate--homocysteine methyltransferase: mtr (108250802).
* L-Glutamate => N-Acetyl-L-glutamate. Acetyl-CoA + L-Glutamate <=> CoA + N-Acetyl-L-glutamate (R00259, EC 2.3.1.1). Catalysed by N-acetylglutamate synthase: nags (108228334).
* L-Threonine => 2-Oxobutanoate. L-Threonine <=> 2-Oxobutanoate + Ammonia (R00996, EC 4.3.1.19). Catalysed by threonine dehydratase: 108251486; L-serine/L-threonine ammonia-lyase: 108236463, sdsl (108247004).
* L-Methionine => S-Adenosyl-L-methionine. Orthophosphate + Diphosphate + S-Adenosyl-L-methionine <=> ATP + L-Methionine + H2O (R00177, EC 2.5.1.6). Catalysed by S-adenosylmethionine synthetase: mat2aa (108232741), mat2ab (108234617), mat1a (108245878), mat2al (108250364), mat2b (108250882).
* N-Acetylornithine => L-Ornithine. N-Acetylornithine + H2O <=> Acetate + L-Ornithine (R00669, EC 3.5.1.14). Catalysed by aminoacylase: 108247369.
* D-Fructose 6-phosphate <=> D-Fructose 1,6-bisphosphate. ATP + D-Fructose 6-phosphate <=> ADP + D-Fructose 1,6-bisphosphate (R00756, EC 2.7.1.11). Catalysed by 6-phosphofructokinase 1: pfkmb (108235781), pfkla (108240770), 108243848, 108244612, pfkpa (108247344).
* D-Fructose 1,6-bisphosphate <=> D-Glyceraldehyde 3-phosphate. D-Fructose 1,6-bisphosphate <=> Glycerone phosphate + D-Glyceraldehyde 3-phosphate (R01068, EC 4.1.2.13). Catalysed by fructose-bisphosphate aldolase, class I: aldocb (108237013), aldob (108242410), aldoca (108247274), aldoab (108249121).
* Phenylpyruvate => L-Phenylalanine. L-Phenylalanine + 2-Oxoglutarate <=> Phenylpyruvate + L-Glutamate (R00694, EC 2.6.1.1). Catalysed by aspartate aminotransferase, cytoplasmic: got1 (108234102), 108247449; aspartate aminotransferase, mitochondrial: 108251521.
* 3-(4-Hydroxyphenyl)pyruvate => L-Tyrosine. L-Tyrosine + 2-Oxoglutarate <=> 3-(4-Hydroxyphenyl)pyruvate + L-Glutamate (R00734, EC 2.6.1.1). Catalysed by aspartate aminotransferase, cytoplasmic: got1, 108247449; aspartate aminotransferase, mitochondrial: 108251521.
* D-Ribose 5-phosphate => 5-Phospho-alpha-D-ribose 1-diphosphate. ATP + D-Ribose 5-phosphate <=> AMP + 5-Phospho-alpha-D-ribose 1-diphosphate (R01049, EC 2.7.6.1). Catalysed by ribose-phosphate pyrophosphokinase: prps1b (108240508), 108246797.
* Pyruvate => Oxaloacetate. ATP + Pyruvate + HCO3- <=> ADP + Orthophosphate + Oxaloacetate (R00344, EC 6.4.1.1). Catalysed by pyruvate carboxylase: pcxb (108234852).
* L-Aspartate <=> Oxaloacetate. L-Aspartate + 2-Oxoglutarate <=> Oxaloacetate + L-Glutamate (R00355, EC 2.6.1.1). Catalysed by aspartate aminotransferase, cytoplasmic: got1, 108247449; aspartate aminotransferase, mitochondrial: 108251521.
* L-Aspartate => L-Asparagine. ATP + L-Aspartate + L-Glutamine + H2O <=> AMP + Diphosphate + L-Asparagine + L-Glutamate (R00578, EC 6.3.5.4). Catalysed by asparagine synthase (glutamine-hydrolysing): asns (108242160).
* L-Glutamate => L-Glutamine. ATP + L-Glutamate + Ammonia <=> ADP + Orthophosphate + L-Glutamine (R00253, EC 6.3.1.2). Catalysed by glutamine synthetase: glula (108239682), 108241375, glulb (108246259).
* L-Threonine <=> Glycine. L-Threonine <=> Glycine + Acetaldehyde (R00751, EC 4.1.2.48). Catalysed by threonine aldolase: tha1 (108247518).
* Glycine <=> L-Serine. 5,10-Methylenetetrahydrofolate + Glycine + H2O <=> Tetrahydrofolate + L-Serine (R00945, EC 2.1.2.1). Catalysed by glycine hydroxymethyltransferase: shmt2 (108231703), 108236091, 108236240, 108236695.
* L-Serine => Pyruvate. L-Serine <=> Pyruvate + Ammonia (R00220, EC 4.3.1.17, 4.3.1.19). Catalysed by threonine dehydratase: 108251486; L-serine/L-threonine ammonia-lyase: 108236463, sdsl.
* 2-Oxoglutarate <=> L-Glutamate. L-Alanine + 2-Oxoglutarate <=> Pyruvate + L-Glutamate (R00258, EC 2.6.1.2). Catalysed by alanine transaminase: 108239663, gpt (108241703), si:ch211-217a12.1 (108243158), 108248349, 108248350.
* (S)-1-Pyrroline-5-carboxylate => L-Proline. L-Proline + NAD+ <=> (S)-1-Pyrroline-5-carboxylate + NADH + H+ (R01248, EC 1.5.1.2). Catalysed by pyrroline-5-carboxylate reductase: pycr1b, pycr1a, pycr3.
* L-Phenylalanine => L-Tyrosine. Tetrahydrobiopterin + L-Phenylalanine + Oxygen <=> Dihydrobiopterin + L-Tyrosine + H2O (R01795, EC 1.14.16.1). Catalysed by phenylalanine-4-hydroxylase: pah (108233301).
* L-Leucine <=> 4-Methyl-2-oxopentanoate. L-Leucine + 2-Oxoglutarate <=> 4-Methyl-2-oxopentanoate + L-Glutamate (R01090, EC 2.6.1.42). Catalysed by branched-chain amino acid aminotransferase: 108237775.

Modules complete in this genome:
* Serine biosynthesis, glycerate-3P => serine (M00020)
* Urea cycle (M00029)
* Cysteine biosynthesis, homocysteine + serine => cysteine (M00338)
* Citrate cycle, first carbon oxidation, oxaloacetate => 2-oxoglutarate (M00010)
* Glycolysis, core module involving three-carbon compounds (M00002)
* PRPP biosynthesis, ribose-5P => PRPP (M00005)
* Pentose phosphate pathway, non-oxidative phase, fructose-6P => ribose-5P (M00007)
* Proline biosynthesis, glutamate => proline (M00015)
* Arginine biosynthesis, ornithine => arginine (M00844)
